peptidoglycan biosynthesis IV (Enterococcus faecium) in Dorea formicigenerans ATCC 27755
Subsystem of Generated by homology with MetaCyc database (JunGeng/Microbiota-D3), a genome-scale metabolic model of Dorea formicigenerans ATCC 27755. It holds 3 reactions and 3 genes.

reaction | equation | compartment | EC | gene rule | PMID
RXN-8975: UDP-N-acetylmuramoyl-L-alanyl-D-glutamyl-meso-2,6-diaminopimelyl-D-alanyl-D-alanine:di-trans,poly-cis-undecaprenyl phosphate phospho-N-acetylmuramoyl-pentapeptide-transferase | UDP-N-acetyl-alpha-D-muramoyl-L-alanyl-gamma-D-glutamyl-L-lysyl-D-alanyl-D-alanine + di-trans,octa-cis-undecaprenyl phosphate <=> undecaprenyl-diphospho-N-acetylmuramoyl-L-alanyl-gamma-D-glutamyl-L-lysyl- D-alanyl-D-alanine + UMP | system | 2.7.8.13 | mraY [WP_040015341.1] | -
RXN-8976: UDP-N-acetylglucosamine--N-acetylmuramyl-(pentapeptide) pyrophosphoryl-undecaprenol N-acetylglucosamine transferase | undecaprenyl-diphospho-N-acetylmuramoyl-L-alanyl-gamma-D-glutamyl-L-lysyl- D-alanyl-D-alanine + UDP-N-acetyl-alpha-D-glucosamine => ditrans,octacis-undecaprenyldiphospho-N-acetyl-(N-acetyl-beta-D-glucosaminyl)muramoyl-L-alanyl-gamma-D-glutamyl-L-lysyl-D-alanyl-D-alanine + H+ + UDP | system | 2.4.1.227 | NQ560_RS14700 [WP_005335030.1] | -
RXN-11351: peptidoglycan D,D transpeptidase | 2 a peptidoglycan dimer (E. faeciums) + H+ => a peptidoglycan tetramer with a D,D cross-link (Enterococcus faecium) + D-alanine | system | 3.4.16.4 | NQ560_RS05545 [WP_005330459.1] | -

Genes: NQ560_RS14700, mraY, NQ560_RS05545